One subsystem of AA2 (Toepfer-Lab/C7-maize-syncom), a genome-scale metabolic model of an organism or community that the file does not name: 3 reactions and 5 genes.
The model file names no subsystems; reactions are grouped by the subsystem or pathway that their identifiers have in BiGG, VMH, KEGG or MetaCyc, so a group may be only a fragment of its pathway.

1. B-ketoacyl synthetase (octadecanoate), EC 2.3.1.41
   Acetyl-CoA + 23 H+ + 8 Malonyl CoA + 16 NADPH => 8 CO2 + 9 CoA + 7 H2O + 16 NADP+ + Octadecanoate (n-C18:0)  (cytosol)
   Genes: (WP_007873744.1 and WP_007873823.1 and WP_064320276.1 and WP_079211583.1) or (WP_007873823.1 and WP_007875195.1 and WP_064320276.1 and WP_079211583.1)
   MetaNetX MNXR100911

2. B-ketoacyl synthetase (n-C18:1)
   Acetyl-CoA + 22 H+ + 8 Malonyl CoA + 15 NADPH => 8 CO2 + 9 CoA + 7 H2O + 15 NADP+ + Octadecenoate (n-C18:1)  (cytosol)
   Genes: (WP_007873744.1 and WP_007873823.1 and WP_064320276.1 and WP_079211583.1) or (WP_007873823.1 and WP_007875195.1 and WP_064320276.1 and WP_079211583.1)
   MetaNetX MNXR100915

3. B-ketoacyl synthetase (n-C16:1)
   Acetyl-CoA + 19 H+ + 7 Malonyl CoA + 13 NADPH => 7 CO2 + 8 CoA + 6 H2O + Hexadecenoate (n-C16:1) + 13 NADP+  (cytosol)
   Genes: (WP_007873744.1 and WP_007873823.1 and WP_064320276.1 and WP_079211583.1) or (WP_007873823.1 and WP_007875195.1 and WP_064320276.1 and WP_079211583.1)
   MetaNetX MNXR100923

Genes: WP_007873744.1, WP_007873823.1, WP_064320276.1, WP_079211583.1, WP_007875195.1

Subsystem: Fatty acid synthesis